One subsystem of 35703.153 (emmamglass/ProbioticsAndWomensHealth), a genome-scale metabolic model of Citrobacter amalonaticus: 81 reactions and 80 genes.
The model file names no subsystems; reactions are grouped by the subsystem or pathway that their identifiers have in BiGG, VMH, KEGG or MetaCyc, so a group may be only a fragment of its pathway.
Identifiers like caf:AL524_15480 are KEGG genes, often of other species, which seem to stand in for this genome's matching genes.

1. 3-Hydroxypropionate:Nadp+ Oxidoreductase, EC 1.1.1.-, 1.1.1.298
   NADP + Hydracrylic acid <=> NADPH + 3-Oxopropanoate + H+  (cytosol)
   Genes: caf:AL524_15480

2. 5,6-Dihydrouracil:NAD+ oxidoreductase, EC 1.3.1.1
   Hydrouracil + NAD <=> NADH + H+ + Uracil  (cytosol)
   Genes: caf:AL524_10300 or barc:AOA65_0974 or cir:C2U53_28090

3. deoxyuridine:orthophosphate 2-deoxy-D-ribosyltransferase, EC 2.4.2.1, 2.4.2.23, 2.4.2.3
   Phosphate + Deoxyuridine <=> Uracil + deoxyribose-1-phosphate  (cytosol)
   Genes: cama:F384_20765 or apv:Apar_0977 or ols:Olsu_1422 or caf:AL524_06910 or caf:AL524_06920

4. Uridine:Phosphate Alpha-D-Ribosyltransferase, EC 2.4.2.2, 2.4.2.3
   Uridine + Phosphate <=> Uracil + Ribose 1-phosphate  (cytosol)
   Genes: cama:F384_20765 or caf:AL524_21020

5. UMP diphosphorylase, EC 2.4.2.9
   PRPP + Uracil => UMP + PPi + H+  (cytosol)
   Genes: cro:ROD_24411

6. Ump Kinase, EC 2.7.4.14, 2.7.4.22, 2.7.4.4
   ATP + H+ + UMP <=> ADP + UDP  (cytosol)
   Genes: caf:AL524_18045 or caf:AL524_21610

7. Rxnqt-4150, EC 3.1.3.5
   H2O + UMP => Phosphate + Uridine  (cytosol)
   Genes: bih:BIP78_1623 or caf:AL524_01115 or caf:AL524_20485 or caf:AL524_06870 or caf:AL524_09355 or nmk:CHR53_23625 or caf:AL524_08050 or grc:GI584_21575

8. Cytidine Deaminase, EC 3.5.4.5
   Cytidine + H2O + H+ <=> NH3 + Uridine  (cytosol)
   Genes: dau:Daud_2046 or caf:AL524_11345

9. ITP:uridine 5'-phosphotransferase, EC 2.7.1.48
   ITP + Uridine <=> H+ + IDP + UMP  (cytosol)
   Genes: cama:F384_11110

10. ITP:cytidine 5'-phosphotransferase, EC 2.7.1.48
   ITP + Cytidine <=> CMP + H+ + IDP  (cytosol)
   Genes: cama:F384_11110

11. dUTP:uridine 5'-phosphotransferase, EC 2.7.1.48
   dUTP + Uridine <=> H+ + UMP + dUDP  (cytosol)
   Genes: cama:F384_11110

12. dGTP:uridine 5'-phosphotransferase, EC 2.7.1.48
   dGTP + Uridine <=> H+ + UMP + dGDP  (cytosol)
   Genes: cama:F384_11110

13. GTP:uridine 5'-phosphotransferase, EC 2.7.1.48
   GTP + Uridine <=> GDP + H+ + UMP  (cytosol)
   Genes: cama:F384_11110

14. UTP:uridine 5'-phosphotransferase, EC 2.7.1.48
   UTP + Uridine <=> UDP + H+ + UMP  (cytosol)
   Genes: cama:F384_11110

15. dCTP:uridine 5'-phosphotransferase, EC 2.7.1.48
   Uridine + dCTP <=> H+ + UMP + dCDP  (cytosol)
   Genes: cama:F384_11110

16. dTTP:uridine 5'-phosphotransferase, EC 2.7.1.48
   Uridine + TTP <=> H+ + UMP + dTDP  (cytosol)
   Genes: cama:F384_11110

17. ATP:uridine 5'-phosphotransferase, EC 2.7.1.48
   ATP + Uridine <=> ADP + H+ + UMP  (cytosol)
   Genes: cama:F384_11110

18. dATP:uridine 5'-phosphotransferase, EC 2.7.1.48
   dATP + Uridine <=> H+ + UMP + dADP  (cytosol)
   Genes: cama:F384_11110

19. dATP:cytidine 5'-phosphotransferase, EC 2.7.1.48
   dATP + Cytidine <=> CMP + H+ + dADP  (cytosol)
   Genes: cama:F384_11110

20. Thymidylate Kinase, EC 2.7.4.12, 2.7.4.13, 2.7.4.9
   ATP + H+ + dTMP <=> dTDP + ADP  (cytosol)
   Genes: caf:AL524_16860 or lrm:LRC_05880 or svi:Svir_35790

21. dTTP:cytidine 5'-phosphotransferase, EC 2.7.1.48
   TTP + Cytidine <=> CMP + H+ + dTDP  (cytosol)
   Genes: cama:F384_11110

22. Dtdp Phosphotransferase, EC 2.7.4.6
   ATP + dTDP <=> ADP + TTP  (cytosol)
   Genes: caf:AL524_09545

23. 2'-Deoxycytidine diphosphate:oxidized-thioredoxin 2'-oxidoreductase, EC 1.17.4.1
   CDP + trdrd <=> dCDP + H2O + trdox  (cytosol)
   Genes: caf:AL524_08510 or jpo:G7058_09485 or caf:AL524_08505 or caf:AL524_10915 or mmc:Mmcs_1085 or caf:AL524_10920

24. Cytidylate Kinase, EC 2.7.4.14, 2.7.4.25
   dCMP + ATP + H+ <=> ADP + dCDP  (cytosol)
   Genes: caf:AL524_18045

25. dCTP:cytidine 5'-phosphotransferase, EC 2.7.1.48
   dCTP + Cytidine <=> CMP + H+ + dCDP  (cytosol)
   Genes: cama:F384_11110

26. Dcdp Phosphotransferase, EC 2.7.4.6
   ATP + dCDP <=> ADP + dCTP  (cytosol)
   Genes: caf:AL524_09545

27. Dctp Deaminase, EC 3.5.4.13
   H2O + H+ + dCTP <=> NH3 + dUTP  (cytosol)
   Genes: cama:F384_11105

28. dUTP:cytidine 5'-phosphotransferase, EC 2.7.1.48
   dUTP + Cytidine <=> CMP + H+ + dUDP  (cytosol)
   Genes: cama:F384_11110

29. 2'-Deoxyuridine 5'-diphosphate:oxidized-thioredoxin, EC 1.17.4.1
   UDP + trdrd <=> dUDP + H2O + trdox  (cytosol)
   Genes: caf:AL524_08510 or jpo:G7058_09485 or caf:AL524_08505 or caf:AL524_10915 or mmc:Mmcs_1085 or caf:AL524_10920

30. ATP:dUMP phosphotransferase, EC 2.7.4.4, 2.7.4.9
   ATP + H+ + dUMP <=> ADP + dUDP  (cytosol)
   Genes: caf:AL524_16860 or lrm:LRC_05880 or svi:Svir_35790

31. Dudp Phosphotransferase, EC 2.7.4.6
   ATP + dUDP <=> ADP + dUTP  (cytosol)
   Genes: caf:AL524_09545

32. Dutp Pyrophosphatase, EC 3.6.1.19, 3.6.1.23
   H2O + dUTP => PPi + 2 H+ + dUMP  (cytosol)
   Genes: caf:AL524_22740 or cst:CLOST_0588 or cama:F384_19660

33. ATP:deoxyuridine 5'-phosphotransferase, EC 2.7.1.21
   ATP + Deoxyuridine <=> dUMP + ADP + H+  (cytosol)
   Genes: caf:AL524_14040

34. 5,10-Methylenetetrahydrofolate:dUMP C-methyltransferase, EC 2.1.1.45
   5-10-Methylenetetrahydrofolate + dUMP => Dihydrofolate + dTMP  (cytosol)
   Genes: caf:AL524_07650 or caf:AL524_12555

35. ATP:thymidine 5'-phosphotransferase, EC 2.7.1.21
   Thymidine + ATP <=> dTMP + ADP + H+  (cytosol)
   Genes: caf:AL524_14040

36. 5'-nucleotidase (dTMP), EC 3.1.3.35, 3.1.3.5
   H2O + dTMP => Phosphate + Thymidine  (cytosol)
   Genes: bih:BIP78_1623 or caf:AL524_10665 or caf:AL524_01115 or caf:AL524_20485 or caf:AL524_06870 or caf:AL524_09355 or nmk:CHR53_23625 or caf:AL524_08050 or grc:GI584_21575

37. Thymidine:Phosphate Deoxy-Alpha-D-Ribosyltransferase, EC 2.4.2.2, 2.4.2.4
   Phosphate + Thymidine <=> deoxyribose-1-phosphate + Thymine  (cytosol)
   Genes: caf:AL524_21020 or caf:AL524_06910

38. 5,6-Dihydrothymine:NAD+ oxidoreductase, EC 1.3.1.1
   Dihydrothymine + NAD <=> Thymine + NADH + H+  (cytosol)
   Genes: caf:AL524_10300 or barc:AOA65_0974 or cir:C2U53_28090

39. 5-Methylcytosine aminohydrolase, EC 3.5.4.1
   5-Methylcytosine + H2O + H+ <=> Thymine + NH3  (cytosol)
   Genes: thd:BHV28_11850

40. 5'-Nucleotidase (Dump), EC 3.1.3.5
   H2O + dUMP => Phosphate + Deoxyuridine  (cytosol)
   Genes: bih:BIP78_1623 or caf:AL524_10665 or caf:AL524_01115 or caf:AL524_20485 or caf:AL524_06870 or caf:AL524_09355 or nmk:CHR53_23625 or caf:AL524_08050 or grc:GI584_21575

41. Deoxycytidine aminohydrolase, EC 3.5.4.14, 3.5.4.5
   Deoxycytidine + H2O + H+ <=> NH3 + Deoxyuridine  (cytosol)
   Genes: dau:Daud_2046 or caf:AL524_11345

42. Thioredoxin Reductase (Nadph), EC 1.6.4.5, 1.8.1.9
   NADPH + H+ + trdox <=> NADP + trdrd  (cytosol)
   Genes: git:C6V83_10585 or mche:BB28_13670 or caf:AL524_18140 or sali:L593_11230 or tac:Ta0984 or elm:ELI_0642 or chy:CHY_0560

43. dGTP:cytidine 5'-phosphotransferase, EC 2.7.1.48
   dGTP + Cytidine <=> CMP + H+ + dGDP  (cytosol)
   Genes: cama:F384_11110

44. 5-ribosyluracil 5-phosphate synthetase, EC 3.2.-.-, 4.2.1.70
   Uracil + ribose-5-phosphate <=> Pseudouridine 5'-phosphate + H2O  (cytosol)
   Genes: caf:AL524_11260

45. ATP:pseudouridine 5'-phosphotransferase, EC 2.7.1.83
   Pseudouridine + ATP <=> ADP + H+ + Pseudouridine 5'-phosphate  (cytosol)
   Genes: caf:AL524_11270 or caf:AL524_11255

46. Cytidine:orthophosphate alpha-D-ribosyltransferase, EC 2.4.2.2
   Cytosine + Ribose 1-phosphate => Phosphate + Cytidine  (cytosol)
   Genes: caf:AL524_21020

47. UTP:cytidine 5'-phosphotransferase, EC 2.7.1.48
   UTP + Cytidine <=> UDP + CMP + H+  (cytosol)
   Genes: cama:F384_11110

48. ATP:cytidine 5'-phosphotransferase, EC 2.7.1.-, 2.7.1.213, 2.7.1.48
   ATP + Cytidine <=> ADP + CMP + H+  (cytosol)
   Genes: cama:F384_11110

49. GTP:cytidine 5'-phosphotransferase, EC 2.7.1.-, 2.7.1.48
   GTP + Cytidine <=> GDP + CMP + H+  (cytosol)
   Genes: cama:F384_11110

50. 2',3'-Cyclic UMP 3'-nucleotidohydrolase, EC 3.1.4.16
   2',3'-Cyclic UMP + H2O <=> 3'-UMP + H+  (cytosol)
   Genes: caf:AL524_06020 or nmk:CHR53_23625 or grc:GI584_21575 or ova:OBV_40530

51. 3'-nucleotidase (3'-UMP), EC 3.1.3.6
   H2O + 3'-UMP => Phosphate + Uridine  (cytosol)
   Genes: caf:AL524_06020 or nmk:CHR53_23625 or grc:GI584_21575 or ova:OBV_40530

52. 2',3'-Cyclic CMP 3'-nucleotidohydrolase, EC 3.1.4.16
   2',3'-Cyclic CMP + H2O <=> 3'-CMP + H+  (cytosol)
   Genes: caf:AL524_06020 or nmk:CHR53_23625 or grc:GI584_21575 or ova:OBV_40530

53. 3'-nucleotidase (3'-cMP), EC 3.1.3.6
   H2O + 3'-CMP => Phosphate + Cytidine  (cytosol)
   Genes: caf:AL524_06020 or nmk:CHR53_23625 or grc:GI584_21575 or ova:OBV_40530

54. Cytidylate Kinase, EC 2.7.4.14, 2.7.4.25
   ATP + CMP + H+ <=> ADP + CDP  (cytosol)
   Genes: caf:AL524_18045

55. ATP:CDP phosphotransferase, EC 2.7.4.6
   ATP + CDP <=> ADP + CTP  (cytosol)
   Genes: caf:AL524_09545

56. CTP aminohydrolase, EC 3.5.4.13
   H2O + CTP + H+ <=> NH3 + UTP  (cytosol)
   Genes: cama:F384_11105

57. ATP:UDP phosphotransferase, EC 2.7.4.6
   ATP + UDP <=> ADP + UTP  (cytosol)
   Genes: caf:AL524_09545

58. CTP synthase, EC 6.3.4.2
   H2O + ATP + L-Glutamine + UTP => ADP + Phosphate + L-Glutamate + CTP + 2 H+  (cytosol)
   Genes: caf:AL524_07890 or dda:Dd703_3700 or hhm:BN341_18130

59. Ctp Diphosphohydrolase (Diphosphate-Forming), EC 3.6.1.-, 3.6.1.65, 3.6.1.8
   CTP + H2O => PPi + CMP + 2 H+  (cytosol)
   Genes: caf:AL524_07885

60. Utp:Ammonia Ligase (Adp-Forming), EC 6.3.4.2
   ATP + NH3 + UTP => ADP + Phosphate + CTP + 2 H+  (cytosol)
   Genes: caf:AL524_07890 or dda:Dd703_3700 or hhm:BN341_18130

61. Uridine triphosphate pyrophosphohydrolase, EC 3.6.1.19, 3.6.1.8
   H2O + UTP => PPi + 2 H+ + UMP  (cytosol)
   Genes: caf:AL524_07885

62. 5'-Nucleotidase (Dcmp), EC 3.1.3.-, 3.1.3.5
   H2O + dCMP => Phosphate + Deoxycytidine  (cytosol)
   Genes: bih:BIP78_1623 or caf:AL524_10665 or caf:AL524_01115 or caf:AL524_20485 or caf:AL524_06870 or caf:AL524_09355 or nmk:CHR53_23625 or caf:AL524_08050 or grc:GI584_21575

63. Cytidine-5'-Monophosphate Phosphohydrolase, EC 3.1.3.5, 3.1.3.91
   H2O + CMP => Phosphate + Cytidine  (cytosol)
   Genes: bih:BIP78_1623 or caf:AL524_01115 or caf:AL524_20485 or caf:AL524_06870 or caf:AL524_09355 or nmk:CHR53_23625 or caf:AL524_08050 or grc:GI584_21575

64. OPRT, EC 2.4.2.10
   Orotidylic acid + PPi + H+ <=> Orotate + PRPP  (cytosol)
   Genes: caf:AL524_02435

65. (S)-Dihydroorotate:Nad+ Oxidoreductase, EC 1.3.1.14, 1.3.3.2
   S-Dihydroorotate + NAD <=> NADH + H+ + Orotate  (cytosol)
   Genes: metc:MTCT_1105

66. (S)-dihydroorotate:quinone oxidoreductase, EC 1.3.5.2
   S-Dihydroorotate + Chinone <=> Orotate + Quinol  (cytosol)
   Genes: caf:AL524_17905

67. (Z)-3-ureidoacrylate-peracid amidohydrolase, EC 3.5.1.-, 3.5.1.110
   (2Z)-3-(carbamoylamino)prop-2-eneperoxoic acid + H2O <=> (2Z)-3-aminoprop-2-eneperoxoic acid + Carbamate + H+  (cytosol)
   Genes: amaa:amad1_17295 or rob:CK5_32920 or aes:C2U30_08165

68. Ureidoacrylate Amidohydrolase, EC 3.5.1.110
   (2Z)-3-(carbamoylamino)prop-2-enoate + H2O => (2Z)-3-aminoprop-2-enoate + H+ + Carbamate  (cytosol)
   Genes: amaa:amad1_17295 or rob:CK5_32920 or aes:C2U30_08165

69. P1,P4-Bis(5'-Uridyl)-Tetraphosphate Uridylohydrolase, EC 3.6.1.17
   UppppU + H2O => UTP + H+ + UMP  (cytosol)
   Genes: lle:AYR59_03315

70. Cytidine-5'-Monophosphate Phosphoribohydrolase, EC 3.2.2.10
   H2O + CMP <=> Cytosine + alpha-D-Ribose 5-phosphate  (cytosol)
   Genes: mec:Q7C_2179 or caf:AL524_07820

71. Cytosine aminohydrolase, EC 3.5.4.1
   H2O + H+ + Cytosine => NH3 + Uracil  (cytosol)
   Genes: thd:BHV28_11850

72. Dihydropyrimidinase, EC 3.5.2.2
   H2O + Hydrouracil <=> 3-Ureidopropanoate + H+  (cytosol)
   Genes: caf:AL524_07155

73. Beta-ureidopropionase, EC 3.5.1.6
   H2O + 2 H+ + 3-Ureidopropanoate => CO2 + NH3 + beta-Alanine  (cytosol)
   Genes: rbn:RBXJA2T_00395

74. 5,6-Dihydrothymine amidohydrolase, EC 3.5.2.2
   H2O + Dihydrothymine <=> 3-Ureidoisobutyrate + H+  (cytosol)
   Genes: caf:AL524_07155

75. 3-Ureidoisobutyrate amidohydrolase, EC 3.5.1.6
   H2O + 2 H+ + 3-Ureidoisobutyrate => L-3-Amino-isobutyrate + CO2 + NH3  (cytosol)
   Genes: rbn:RBXJA2T_00395

76. Atp:2'-Deoxy-5-Hydroxymethylcytidine-5'-Diphosphate Phosphotransferase, EC 2.7.4.6
   2'-Deoxy-5-hydroxymethylcytidine-5'-diphosphate + ATP <=> 2'-Deoxy-5-hydroxymethylcytidine-5'-triphosphate + ADP  (cytosol)
   Genes: caf:AL524_09545

77. ODCase, EC 4.1.1.23
   H+ + Orotidylic acid => CO2 + UMP  (cytosol)
   Genes: mmyr:MXMO3_00261 or caf:AL524_14250

78. CARBPSYN-RXN, EC 6.3.5.5
   H2O + 2 ATP + L-Glutamine + H2CO3 => 2 ADP + Phosphate + L-Glutamate + 2 H+ + Carbamoylphosphate  (cytosol)
   Genes: caf:AL524_22290 or haxi:HAALTHF_04080n or caf:AL524_22285

79. ASPCARBTRANS-RXN, EC 2.1.3.2
   L-Aspartate + Carbamoylphosphate => N-Carbamoyl-L-aspartate + Phosphate + H+  (cytosol)
   Genes: caf:AL524_06255 or caf:AL524_06260

80. Dihydroorotase, EC 3.5.2.3
   H+ + N-Carbamoyl-L-aspartate <=> H2O + S-Dihydroorotate  (cytosol)
   Genes: caf:AL524_17045 or axl:AXY_15620 or caf:AL524_06180

81. Udpglucose Pyrophosphohydrolase, EC 3.6.1.45, 3.6.1.8, 3.6.1.9
   H2O + UDP-glucose => 2 H+ + Glucose-1-phosphate + UMP  (cytosol)
   Genes: caf:AL524_07885

Subsystem: Pyrimidine metabolism